Amino acid metabolism: Valine, Leucine and Isoleucine biosynthesis in an organism or community that the file does not name
Subsystem of SRR9275248.asm1 (Gibbons-Lab/2021_microbiome_course_data), a genome-scale metabolic model of an organism or community that the file does not name. It holds 3 reactions and 5 genes.
The model file names no subsystems; reactions are grouped by the subsystem or pathway that their identifiers have in BiGG, VMH, KEGG or MetaCyc, so a group may be only a fragment of its pathway.

1. Acetolactate synthase (step 2)
   2-(alpha-Hydroxyethyl)thiamine diphosphate + Pyruvate -> (S)-2-Acetolactate + Thiamine diphosphate  (cytosol)
   Genes: k141_29_53 or k141_29_54 or (k141_11_22 and k141_11_23)

2. Ketol-acid reductoisomerase
   (S)-2-Aceto-2-hydroxybutanoate -> (R)-3-Hydroxy-3-methyl-2-oxopentanoate  (cytosol)
   Genes: k141_12_19

3. Ketol-acid reductoisomerase, (R)-2,3-Dihydroxy-3-methylpentanoate forming
   (R)-3-Hydroxy-3-methyl-2-oxopentanoate + H+ + NADPH -> (R)-2,3-Dihydroxy-3-methylpentanoate + NADP+  (cytosol)
   Genes: k141_12_19